One subsystem of 525362.39 (emmamglass/ProbioticsAndWomensHealth), a genome-scale metabolic model of Ligilactobacillus ruminis ATCC 25644: 17 reactions and 25 genes.
The model file names no subsystems; reactions are grouped by the subsystem or pathway that their identifiers have in BiGG, VMH, KEGG or MetaCyc, so a group may be only a fragment of its pathway.
Identifiers like lrm:LRC_16870 are KEGG genes, often of other species, which seem to stand in for this genome's matching genes.

- 2-Oxoglutaramate + H2O <=> 2-Oxoglutarate + NH3 in the cytosol. 2-Oxoglutaramate amidohydrolase (EC 3.5.1.-, 3.5.1.111, 3.5.1.3), encoded by lrm:LRC_16870.
- H2O + NADP + L-Glutamate <=> NADPH + NH3 + 2-Oxoglutarate + H+ in the cytosol. Glutamate Dehydrogenase 2 (EC 1.4.1.3, 1.4.1.4), encoded by lrm:LRC_16310 or lrm:LRC_04210 or lrm:LRC_04200.
- NADP + 2 L-Glutamate <=> NADPH + 2-Oxoglutarate + L-Glutamine + H+ in the cytosol. GOGAT (EC 1.4.1.13), encoded by lrm:LRC_04210 or lrm:LRC_04200.
- GABA + 2-Oxoglutarate <=> L-Glutamate + 4-Oxobutanoate in the cytosol. Gaba Transaminase (EC 2.6.1.19), encoded by lrm:LRC_17180.
- L-Glutamine + D-fructose-6-phosphate <=> L-Glutamate + D-Glucosamine phosphate in the cytosol. Glucosamine--Fructose-6-Phosphate Aminotransferase (Isomerizing) (EC 2.6.1.16), encoded by lrm:LRC_17690.
- ATP + NH3 + L-Glutamate => ADP + Phosphate + L-Glutamine + H+ in the cytosol. Glutamate-Ammonia Ligase (EC 6.3.1.2), encoded by lrm:LRC_12290.
- H2O + L-Glutamine => NH3 + L-Glutamate in the cytosol. GLUN (EC 3.5.1.2, 3.5.1.38, 6.3.5.4), encoded by luo:HHL09_16140 or lrm:LRC_09250 or mae:Maeo_0421 or haxi:HAALTHF_04080n or lrm:LRC_09260 or hht:F506_08165.
- H2O + ATP + L-Aspartate + L-Glutamine => PPi + AMP + L-Glutamate + 2 H+ + L-Asparagine in the cytosol. AS (EC 6.3.5.4), encoded by lrm:LRC_13040 or lrm:LRC_14570.
- L-Asparagine + 2-Oxo acid <=> L-Amino acid + 2-Oxosuccinamate in the cytosol. L-Asparagine:2-oxo-acid aminotransferase (EC 2.6.1.14), encoded by lhw:BSQ49_04805.
- 2-Oxosuccinamate + H2O <=> NH3 + Oxaloacetate in the cytosol. 2-Oxosuccinamate amidohydrolase (EC 3.5.1.-, 3.5.1.3), encoded by lrm:LRC_16870.
- H2O + L-Asparagine => NH3 + L-Aspartate in the cytosol. ASNN (EC 3.5.1.1, 3.5.1.38), encoded by lrm:LRC_03740 or hht:F506_08165 or lec:LGMK_02530.
- L-Aspartate <=> NH3 + Fumarate in the cytosol. L-Aspartate ammonia-lyase (EC 3.5.1.38, 4.3.1.1), encoded by lrm:LRC_00750.
- L-Argininosuccinate <=> L-Arginine + Fumarate in the cytosol. 2-(Nomega-L-arginino)succinate arginine-lyase (fumarate-forming) (EC 4.3.2.1), encoded by cbol:CGC65_22565 or lrm:LRC_04540 or dav:DESACE_00540.
- H2O + O2 + L-Aspartate => NH3 + H2O2 + Oxaloacetate in the cytosol. L-ASPARTATE-OXIDASE-RXN (EC 1.4.3.16, 1.4.3.2), encoded by lrm:LRC_05330.
- ATP + L-Aspartate + Citrulline => PPi + AMP + 2 H+ + L-Argininosuccinate in the cytosol. ARGSS (EC 6.3.4.5), encoded by lrm:LRC_04550.
- 4-Oxobutanoate + H2O + NADP <=> NADPH + Succinate + 2 H+ in the cytosol. Succinate-Semialdehyde Dehydrogenase (Nad(P)+) (EC 1.2.1.16, 1.2.1.79), encoded by lrm:LRC_17170.
- H2O + NAD + 4-Oxobutanoate <=> NADH + Succinate + 2 H+ in the cytosol. Succinate-semialdehyde dehydrogenase (EC 1.2.1.16, 1.2.1.24), encoded by lrm:LRC_17170.

Genes: lrm:LRC_16870, lhw:BSQ49_04805, luo:HHL09_16140, lrm:LRC_09250, mae:Maeo_0421, haxi:HAALTHF_04080n, lrm:LRC_09260, hht:F506_08165, lrm:LRC_16310, lrm:LRC_04210, lrm:LRC_04200, lrm:LRC_13040, lrm:LRC_14570, lrm:LRC_17170, lrm:LRC_00750, lrm:LRC_05330, cbol:CGC65_22565, lrm:LRC_04540, dav:DESACE_00540, lrm:LRC_17690, lrm:LRC_04550, lrm:LRC_17180, lrm:LRC_12290, lrm:LRC_03740, lec:LGMK_02530

Subsystem: Alanine, aspartate and glutamate metabolism